Glycine, serine, alanine, and threonine metabolism in Bacteroides caccae ATCC 43185
Subsystem of Bacteroides caccae ATCC 43185 (hariszaf/metabolic_toy_model), a genome-scale metabolic model of Bacteroides caccae ATCC 43185. It holds 19 reactions and 22 genes.

1. aspartate kinase, irreversible
   L-aspartate(1-) + ATP -> 4-Phospho-L-aspartate + ADP  (cytoplasm)
   Genes: 411901.7.peg.1531 or 411901.7.peg.160 or 411901.7.peg.2358 or 411901.7.peg.3462

2. aspartate-semialdehyde dehydrogenase, EC 1.2.1.11
   L-Aspartate 4-semialdehyde + NADP+ + phosphate <-> 4-Phospho-L-aspartate + H+ + NADPH  (cytoplasm)
   Genes: 411901.7.peg.3012

3. Choline sulfate sulfohydrolase, EC 3.1.6.6
   Choline sulfate + H2O -> Choline + H+ + sulfate  (cytoplasm)
   Genes: 411901.7.peg.1434 or 411901.7.peg.2098

4. homoserine dehydrogenase (NADH)
   L-homoserine + NAD+ <-> L-Aspartate 4-semialdehyde + H+ + NADH  (cytoplasm)
   Genes: 411901.7.peg.1531

5. homoserine dehydrogenase (NADPH), EC 1.1.1.3
   L-homoserine + NADP+ <-> L-Aspartate 4-semialdehyde + H+ + NADPH  (cytoplasm)
   Genes: 411901.7.peg.1531

6. homoserine kinase, EC 2.7.1.39
   ATP + L-homoserine -> ADP + H+ + O-phosphonato-L-homoserine(2-)  (cytoplasm)
   Genes: 411901.7.peg.1532 or 411901.7.peg.825

7. Threonine Synthase, EC 4.2.3.1
   H2O + O-phosphonato-L-homoserine(2-) -> phosphate + L-threonine  (cytoplasm)
   Genes: 411901.7.peg.1533

8. Threonine aldolase
   L-threonine -> acetaldehyde + Glycine  (cytoplasm)
   Genes: 411901.7.peg.2524

9. glycine-cleavage complex, EC 1.4.4.2
   Glycine + H+ + Lipoylprotein -> S-Aminomethyldihydrolipoylprotein + CO2  (cytoplasm)
   Genes: 411901.7.peg.920

10. glycine cleavage complex, EC 2.1.2.10
   S-Aminomethyldihydrolipoylprotein + 5,6,7,8-Tetrahydrofolate -> Dihydrolipolprotein + 5,10-Methylenetetrahydrofolate + Ammonium  (cytoplasm)
   Genes: 411901.7.peg.1910 and 411901.7.peg.303

11. glycine-cleavage complex, EC 1.8.1.4
   Dihydrolipolprotein + NAD+ -> H+ + Lipoylprotein + NADH  (cytoplasm)
   Genes: 411901.7.peg.1295 or 411901.7.peg.303 or (411901.7.peg.303 and 411901.7.peg.920)

12. Glycine Hydroxymethyltransferase, Reversible, EC 2.1.2.1
   L-serine + 5,6,7,8-Tetrahydrofolate <-> Glycine + H2O + 5,10-Methylenetetrahydrofolate  (cytoplasm)
   Genes: 411901.7.peg.724

13. glycine C-acetyltransferase, EC 2.3.1.29, 2.3.1.37
   Acetyl-CoA + Glycine <-> L-2-amino-3-oxobutanoic acid + CoA  (cytoplasm)
   Genes: 411901.7.peg.2362

14. L-2-amino-3-oxobutanoate decarboxylation (spontaneous), EC 1.1.1.381
   L-2-amino-3-oxobutanoic acid + H+ -> ammonioacetone + CO2  (cytoplasm)

15. L-threonine dehydrogenase, EC 1.1.1.103
   NAD+ + L-threonine -> L-2-amino-3-oxobutanoic acid + H+ + NADH  (cytoplasm)
   Genes: 411901.7.peg.2363

16. L-Threonine Deaminase, EC 4.3.1.19
   L-threonine -> 2-Oxobutanoate + Ammonium  (cytoplasm)

17. 3-Phospho-D-glycerateNAD+ 2-oxidoreductase
   3-Phospho-D-glycerate + NAD+ <-> 3-phosphonatooxypyruvate(3-) + H+ + NADH  (cytoplasm)
   Genes: 411901.7.peg.926 or 411901.7.peg.978

18. Phosphoserine Transaminase, EC 2.6.1.52
   3-phosphonatooxypyruvate(3-) + L-glutamate(1-) -> 2-Oxoglutarate + O-Phospho-L-serine  (cytoplasm)
   Genes: 411901.7.peg.927

19. Phosphoserine Phosphatase (L-Serine), EC 3.1.3.3
   H2O + O-Phospho-L-serine -> phosphate + L-serine  (cytoplasm)
   Genes: 411901.7.peg.579

Genes: 411901.7.peg.3012, 411901.7.peg.1531, 411901.7.peg.160, 411901.7.peg.2358, 411901.7.peg.3462, 411901.7.peg.1434, 411901.7.peg.2098, 411901.7.peg.920, 411901.7.peg.1910, 411901.7.peg.303, 411901.7.peg.1295, 411901.7.peg.724, 411901.7.peg.2362, 411901.7.peg.1532, 411901.7.peg.825, 411901.7.peg.926, 411901.7.peg.978, 411901.7.peg.927, 411901.7.peg.579, 411901.7.peg.2524, 411901.7.peg.2363, 411901.7.peg.1533